Cardiolipin Biosynthesis CL(i-12:0/a-13:0/i-13:0/19:0) (SMP0350664)

Organism: Homo sapiens
Category: Metabolite Pathway / Metabolic

Description:
Cardiolipin (CL) is an important component of the inner mitochondrial membrane where it constitutes about 20% of the total lipid composition. It is essential for the optimal function of numerous enzymes that are involved in mitochondrial energy metabolism (Wikipedia). Cardiolipin biosynthesis occurs mainly in the mitochondria, but there also exists an alternative synthesis route for CDP-diacylglycerol that takes place in the endoplasmic reticulum. This second route may supplement this pathway. All membrane-localized enzymes are coloured dark green in the image. First, dihydroxyacetone phosphate (or glycerone phosphate) from glycolysis is used by the cytosolic enzyme glycerol-3-phosphate dehydrogenase [NAD(+)] to synthesize sn-glycerol 3-phosphate. Second, the mitochondrial outer membrane enzyme glycerol-3-phosphate acyltransferase esterifies an acyl-group to the sn-1 position of sn-glycerol 3-phosphate to form 1-acyl-sn-glycerol 3-phosphate (lysophosphatidic acid or LPA). Third, the enzyme 1-acyl-sn-glycerol-3-phosphate acyltransferase converts LPA into phosphatidic acid (PA or 1,2-diacyl-sn-glycerol 3-phosphate) by esterifying an acyl-group to the sn-2 position of the glycerol backbone. PA is then transferred to the inner mitochondrial membrane to continue cardiolipin synthesis. Fourth, magnesium-dependent phosphatidate cytidylyltransferase catalyzes the conversion of PA into CDP-diacylglycerol. Fifth, CDP-diacylglycerol--glycerol-3-phosphate 3-phosphatidyltransferase synthesizes phosphatidylglycerophosphate (PGP). Sixth, phosphatidylglycerophosphatase and protein-tyrosine phosphatase dephosphorylates PGP to form phosphatidylglycerol (PG). Last, cardiolipin synthase catalyzes the synthesis of cardiolipin by transferring a phosphatidyl group from a second CDP-diacylglycerol to PG. It requires a divalent metal cation cofactor.

Reactions among these elements:
1. Dihydroxyacetone phosphate + NADH => Glycerol 3-phosphate + NAD; catalysed by Glycerol-3-phosphate dehydrogenase [NAD(+)], cytoplasmic (GPD1)
2. Isododecanoyl-CoA + Glycerol 3-phosphate => Coenzyme A + LysoPA(i-12:0/0:0); catalysed by Glycerol-3-phosphate acyltransferase (GPAM)
3. LysoPA(i-12:0/0:0) + Anteisotridecanoyl-CoA => PA(i-12:0/a-13:0) + Coenzyme A; catalysed by 1-Acyl-sn-glycerol-3-phosphate acyltransferase epsilon (AGPAT5)
4. Cytidine triphosphate + PA(i-12:0/a-13:0) => Pyrophosphate + CDP-DG(i-12:0/a-13:0); catalysed by Phosphatidate cytidylyltransferase 2 (CDS2)
5. CDP-DG(i-12:0/a-13:0) + Glycerol 3-phosphate => PGP(i-12:0/a-13:0) + Cytidine monophosphate; catalysed by CDP-diacylglycerol--glycerol-3-phosphate 3-phosphatidyltransferase, mitochondrial (PGS1)

Proteins:
Glycerol-3-phosphate dehydrogenase [NAD(+)], cytoplasmic (GPD1, P21695); 1-Acyl-sn-glycerol-3-phosphate acyltransferase epsilon (AGPAT5, Q9NUQ2); Phosphatidate cytidylyltransferase 2 (CDS2, O95674); CDP-diacylglycerol--glycerol-3-phosphate 3-phosphatidyltransferase, mitochondrial (PGS1, Q32NB8); Phosphatidylglycerophosphatase and protein-tyrosine phosphatase 1 (PTPMT1, Q8WUK0); Cardiolipin synthase (CRLS1, Q9UJA2); Glycerol-3-phosphate acyltransferase

Genes in the diagram:
GPAM

Metabolites:
Anteisotridecanoyl-CoA; CDP-DG(i-12:0/a-13:0); Coenzyme A; Cytidine monophosphate; Cytidine triphosphate; Dihydroxyacetone phosphate; Glycerol 3-phosphate; Hydrogen Ion; Isododecanoyl-CoA; LysoPA(i-12:0/0:0); NAD; NADH; PA(i-12:0/a-13:0); PG(16:0/16:0); PGP(i-12:0/a-13:0); Phosphate; Pyrophosphate; Water

References:
PMID 16678169, PMID 21173190, PMID 22409430, PMID 16460752, PMID 24549054, PMID 7772607, PMID 14702039, PMID 17974005